Gut microbiome atlas model msp_0109: Glycine, serine and threonine metabolism
Organism: [Clostridium] scindens 2 (metagenomic species pangenome msp_0109)
28 reactions.
The model file names no subsystems; reactions are grouped by the subsystem or pathway that their identifiers have in BiGG, VMH, KEGG or MetaCyc, so a group may be only a fragment of its pathway.

- D-Serine → NH3 + Pyruvate in the cytosol. D-serine ammonia-lyase (EC 4.3.1.18), no gene assigned.
- CoA + L-2-Amino-acetoacetate → Acetyl-CoA + Glycine in the cytosol. Succinyl-CoA:glycine C-succinyl-transferase(decarboxylating) (EC 2.3.1.29, 2.3.1.37), no gene assigned.
- 2-Oxoglutarate + Glycine ⇌ L-Glutamate + Glyoxalate in the cytosol. Glycine:2-oxoglutarate aminotransferase (EC 2.6.1.4), no gene assigned.
- 2-Oxoglutarate + phosphoserine ⇌ L-Glutamate + 3-Phosphonooxypyruvate in the cytosol. 3-Phosphoserine:2-oxoglutarate aminotransferase (EC 2.6.1.52), no gene assigned.
- L-Glutamate + L-Aspartate4-semialdehyde ⇌ 2-Oxoglutarate + L-2,4-Diaminobutyrate in the cytosol. L-2,4-diaminobutyrate:2-oxoglutarate 4-aminotransferase (EC 2.6.1.76), no gene assigned.
- H+ + L-2,4-Diaminobutyrate → CO2 + 1,3-Propanediamine in the cytosol. L-2,4-diaminobutanoate carboxy-lyase (EC 4.1.1.86), no gene assigned.
- NADH + H+ + 3-Phosphonooxypyruvate → NAD + 3-Phosphoglycerate in the cytosol. 3-Phospho-D-glycerate:NAD+ 2-oxidoreductase (EC 1.1.1.95), no gene assigned.
- Glycine + Acetaldehyde → L-Threonine in the cytosol. L-Threonine acetaldehyde-lyase (EC 4.1.2.5), no gene assigned.
- L-Threonine → NH3 + 2-Oxobutyrate in the cytosol. L-threonine ammonia-lyase (EC 4.3.1.19), no gene assigned.
- H2O + Cystathionine ⇌ NH3 + L-Cysteine + 2-Oxobutyrate in the cytosol. L-Cystathionine Lysteine-lyase (deaminating) (EC 4.4.1.1), no gene assigned.
- H2O + Glycine + 5-10-Methylenetetrahydrofolate ⇌ L-Serine + Tetrahydrofolate in the cytosol. 5,10-Methylenetetrahydrofolate:glycine hydroxymethyltransferase (EC 2.1.2.1), no gene assigned.
- L-Serine → NH3 + Pyruvate in the cytosol. L-serine ammonia-lyase (EC 4.2.1.13, 4.3.1.15, 4.3.1.17, 4.3.1.19), no gene assigned.
- L-Serine + Indoleglycerol phosphate → H2O + L-Tryptophan + Glyceraldehyde3-phosphate in the cytosol. L-Serine hydro-lyase (adding indoleglycerol-phosphate) (EC 4.2.1.20), no gene assigned.
- L-Serine + CDP-diacylglycerol → CMP + H+ + ps_BS in the cytosol. CDPdiacylglycerol:L-serine 3-O-phosphatidyltransferase (EC 2.7.8.8), no gene assigned.
- Tetrahydrofolate + S-Aminomethyldihydrolipoylprotein ⇌ NH3 + 5-10-Methylenetetrahydrofolate + Dihydrolipolprotein in the cytosol. S-aminomethyldihydrolipoylprotein:(6S)-tetrahydrofolate (EC 2.1.2.10), no gene assigned.
- NAD + Dihydrolipolprotein ⇌ NADH + H+ + Lipoylprotein in the cytosol. dihydrolipoylprotein:NAD+ oxidoreductase (EC 1.8.1.4), no gene assigned.
- Glycine + H+ + Lipoylprotein → CO2 + S-Aminomethyldihydrolipoylprotein in the cytosol. glycine:lipoylprotein oxidoreductase (decarboxylating and (EC 1.4.4.2), no gene assigned.
- ATP + L-Aspartate + H+ ⇌ ADP + 4-Phospho-L-aspartate in the cytosol. ATP:L-aspartate 4-phosphotransferase (EC 2.7.2.4), no gene assigned.
- NADP + Phosphate + L-Aspartate4-semialdehyde ⇌ NADPH + 4-Phospho-L-aspartate in the cytosol. L-Aspartate-4-semialdehyde:NADP+ oxidoreductase (phosphorylating) (EC 1.2.1.11), no gene assigned.
- H2O + phosphoserine → Phosphate + L-Serine + H+ in the cytosol. L-O-Phosphoserine phosphohydrolase (EC 3.1.3.3), no gene assigned.
- H2O + O2 + Sarcosine → H2O2 + Glycine + Formaldehyde in the cytosol. Sarcosine:oxygen oxidoreductase (demethylating) (EC 1.5.3.1), no gene assigned.
- NADH + H+ + Hydroxypyruvate → NAD + Glycerate in the cytosol. D-Glycerate:NADP+ 2-oxidoreductase (EC 1.1.1.26, 1.1.1.29, 1.1.1.81), no gene assigned.
- NADPH + H+ + Hydroxypyruvate → NADP + Glycerate in the cytosol. D-Glycerate:NADP+ 2-oxidoreductase (EC 1.1.1.79, 1.1.1.81), no gene assigned.
- NADH + H+ + L-2-Amino-acetoacetate → NAD + L-Threonine in the cytosol. L-Threonine:NAD+ oxidoreductase (EC 1.1.1.103), no gene assigned.
- H2O + O-Phospho-L-homoserine → Phosphate + H+ + L-Threonine in the cytosol. O-Phospho-L-homoserine phospho-lyase (adding water) (EC 4.2.3.1, 4.2.99.2), no gene assigned.
- L-Allothreonine → Glycine + Acetaldehyde in the cytosol. L-Allothreonine acetaldehyde-lyase (EC 4.1.2.5), no gene assigned.
- NADH + H+ + Betaine aldehyde → NAD + Choline in the cytosol. choline dehydrogenase (EC 1.1.1.1), no gene assigned.
- NADPH + H+ + Betaine aldehyde → NADP + Choline in the cytosol. rxn12191 (EC 1.1.1.1), no gene assigned.